Pathway: Metabolic pathways - Streptococcus thermophilus LMD-9 (part 4 of 4)
KEGG pathway ste01100
Organism: Streptococcus thermophilus LMD-9 (Prokaryotes > Bacteria > Bacilli > Streptococcus)
Projected from a reference pathway through KEGG orthologs, so not all of it need apply to this organism.

Further reactions
- O-Succinyl-L-homoserine <=> 2-Oxobutanoate. O-Succinyl-L-homoserine + H2O <=> 2-Oxobutanoate + Succinate + Ammonia (R00999, EC 2.5.1.48). Catalysed by cystathionine gamma-synthase: STER_0390.
- O-Succinyl-L-homoserine <=> L-Homocysteine. O-Succinyl-L-homoserine + Hydrogen sulfide <=> L-Homocysteine + Succinate (R01288, EC 2.5.1.48). Catalysed by cystathionine gamma-synthase: STER_0390.
- Nicotinate D-ribonucleotide <=> Nicotinate. Nicotinate D-ribonucleotide + Diphosphate + ADP + Orthophosphate <=> Nicotinate + 5-Phospho-alpha-D-ribose 1-diphosphate + ATP + H2O + H+ (R01724, EC 6.3.4.21). Catalysed by nicotinate phosphoribosyltransferase: STER_0273.
- Nicotinate D-ribonucleoside <=> Nicotinate. Nicotinate D-ribonucleoside + Orthophosphate <=> Nicotinate + alpha-D-Ribose 1-phosphate + H+ (R02295, EC 2.4.2.1). Catalysed by purine-nucleoside phosphorylase: STER_1075; purine-nucleoside phosphorylase: STER_1072.
- NAD+ <=> NADP+. ATP + NAD+ <=> ADP + NADP+ (R00104, EC 2.7.1.23). Catalysed by NAD+ kinase: STER_1422.
- dGDP <=> dGTP. dGTP + Pyruvate <=> dGDP + Phosphoenolpyruvate (R01858, EC 2.7.1.40). Catalysed by pyruvate kinase: STER_1163.
- dGDP <=> dGMP. ATP + dGMP <=> ADP + dGDP (R02090, EC 2.7.4.8). Catalysed by guanylate kinase: STER_1398.
- dCDP <=> dCMP. ATP + dCMP <=> ADP + dCDP (R01665, EC 2.7.4.25). Catalysed by CMP/dCMP kinase: STER_1090.
- L-Alanine <=> D-Alanine (R00401, EC 5.1.1.1). Catalysed by alanine racemase: STER_1701.
- 2,3-Dihydroxytoluene <=> 2-Hydroxy-6-keto-2,4-heptadienoate. 2,3-Dihydroxytoluene + Oxygen <=> 2-Hydroxy-6-keto-2,4-heptadienoate (R04089, EC 1.13.11.2). Catalysed by catechol 2,3-dioxygenase: STER_1320.
- Indole <=> L-Tryptophan. L-Serine + Indole <=> L-Tryptophan + H2O (R00674, EC 4.2.1.20). Catalysed by tryptophan synthase alpha chain: STER_1548; tryptophan synthase beta chain: STER_1549.
- Pyridoxamine phosphate <=> Pyridoxamine. ATP + Pyridoxamine <=> ADP + Pyridoxamine phosphate (R02493, EC 2.7.1.35). Catalysed by pyridoxine kinase: STER_0166.
- O-Phospho-L-serine <=> L-Cysteine. O-Phospho-L-serine + Hydrogen sulfide <=> L-Cysteine + Orthophosphate (R07274, EC 2.5.1.47). Catalysed by cysteine synthase: STER_0404, STER_0885.
- Thymidine <=> dTMP. ATP + Thymidine <=> ADP + dTMP (R01567, EC 2.7.1.21). Catalysed by thymidine kinase: STER_0792.
- Thymidine <=> dTMP. dTMP + H2O <=> Thymidine + Orthophosphate (R01569, EC 3.1.3.-). Catalysed by pyrimidine 5'-nucleotidase: STER_1281.
- Biotin <=> Biotinyl-5'-AMP. ATP + Biotin <=> Diphosphate + Biotinyl-5'-AMP (R01074, EC 6.3.4.15). Catalysed by BirA family transcriptional regulator, biotin operon repressor / biotin---[acetyl-CoA-carboxylase] ligase: STER_1136.
- Biotinyl-5'-AMP <=> Holo-[carboxylase]. Biotinyl-5'-AMP + Apo-[carboxylase] <=> AMP + Holo-[carboxylase] (R05145, EC 6.3.4.15). Catalysed by BirA family transcriptional regulator, biotin operon repressor / biotin---[acetyl-CoA-carboxylase] ligase: STER_1136.
- Urea <=> HCO3-. Urea + 2 H2O <=> HCO3- + 2 Ammonia (R13420, EC 3.5.1.5). Catalysed by urease subunit alpha: STER_0325; urease subunit beta: STER_0324; urease subunit gamma: STER_0323.
- HCO3- <=> CO2. HCO3- + H+ <=> CO2 + H2O (R10092, EC 4.2.1.1). Catalysed by carbonic anhydrase: STER_1800; carbonic anhydrase: STER_1623.
- Starch <=> Dextrin. Starch <=> Dextrin + Maltose (R02112, EC 3.2.1.1). Catalysed by alpha-amylase: STER_1500.
- Maltodextrin <=> Maltose. Maltodextrin + H2O <=> Maltose (R11262, EC 3.2.1.1). Catalysed by alpha-amylase: STER_1500.
- Maltose <=> D-Glucose. Amylose + n D-Glucose <=> n Maltose (R05196, EC 2.4.1.25). Catalysed by 4-alpha-glucanotransferase: STER_1017.
- Tetrahydrobiopterin <=> 7,8-Dihydrobiopterin. Tetrahydrobiopterin + NADP+ <=> 7,8-Dihydrobiopterin + NADPH + H+ (R11765, EC 1.5.1.3). Catalysed by dihydrofolate reductase: STER_0623.
- Reduced FMN <=> FMN. Reduced FMN + NADP+ <=> FMN + NADPH + H+ (R05706, EC 1.5.1.38). Catalysed by FMN reductase (NADPH): STER_1106.
- Propanoate <=> Propanoyl phosphate. ATP + Propanoate <=> ADP + Propanoyl phosphate (R01353, EC 2.7.2.1). Catalysed by acetate kinase: STER_1834.
- D-Tagatose 6-phosphate <=> D-Tagatose 1,6-bisphosphate. D-Tagatose 6-phosphate + ATP <=> D-Tagatose 1,6-bisphosphate + ADP (R03236, EC 2.7.1.11). Catalysed by 6-phosphofructokinase 1: STER_1164.
- D-Tagatose 6-phosphate <=> D-Tagatose 1,6-bisphosphate. CTP + D-Tagatose 6-phosphate <=> CDP + D-Tagatose 1,6-bisphosphate (R03237, EC 2.7.1.11). Catalysed by 6-phosphofructokinase 1: STER_1164.
- D-Tagatose 6-phosphate <=> D-Tagatose 1,6-bisphosphate. UTP + D-Tagatose 6-phosphate <=> UDP + D-Tagatose 1,6-bisphosphate (R03238, EC 2.7.1.11). Catalysed by 6-phosphofructokinase 1: STER_1164.
- D-Tagatose 6-phosphate <=> D-Tagatose 1,6-bisphosphate. ITP + D-Tagatose 6-phosphate <=> IDP + D-Tagatose 1,6-bisphosphate (R03239, EC 2.7.1.11). Catalysed by 6-phosphofructokinase 1: STER_1164.
- myo-Inositol 4-phosphate <=> myo-Inositol. myo-Inositol 4-phosphate + H2O <=> myo-Inositol + Orthophosphate (R01186, EC 3.1.3.25). Catalysed by myo-inositol-1(or 4)-monophosphatase: STER_1004.
- 3,4-Dihydroxymandelaldehyde <=> 3,4-Dihydroxyphenylethyleneglycol. 3,4-Dihydroxyphenylethyleneglycol + NAD+ <=> 3,4-Dihydroxymandelaldehyde + NADH + H+ (R04880, EC 1.1.1.1). Catalysed by alcohol dehydrogenase: STER_0949.
- 3'-Phosphoadenylyl sulfate <=> Adenylyl sulfate. 3'-Phosphoadenylyl sulfate + H2O <=> Adenylyl sulfate + Orthophosphate (R00508, EC 3.1.3.7). Catalysed by bifunctional oligoribonuclease and PAP phosphatase NrnA: STER_0789.
- Lactose <=> alpha-D-Glucose + D-Galactose. Lactose + H2O <=> alpha-D-Glucose + D-Galactose (R01678, EC 3.2.1.23). Catalysed by beta-galactosidase: STER_1366.
- Raffinose <=> Melibiose. Raffinose + H2O <=> Melibiose + D-Fructose (R02410, EC 3.2.1.26). Catalysed by beta-fructofuranosidase: STER_1711.
- Stachyose <=> D-Gal alpha 1->6D-Gal alpha 1->6D-Glucose. Stachyose + H2O <=> D-Gal alpha 1->6D-Gal alpha 1->6D-Glucose + D-Fructose (R03635, EC 3.2.1.26). Catalysed by beta-fructofuranosidase: STER_1711.
- sn-Glycerol 3-phosphate <=> Glycerone phosphate. sn-Glycerol 3-phosphate + NAD+ <=> Glycerone phosphate + NADH + H+ (R00842, EC 1.1.1.94). Catalysed by glycerol-3-phosphate dehydrogenase (NAD(P)+): STER_1809.
- sn-Glycerol 3-phosphate <=> Glycerone phosphate. sn-Glycerol 3-phosphate + NADP+ <=> Glycerone phosphate + NADPH + H+ (R00844, EC 1.1.1.94). Catalysed by glycerol-3-phosphate dehydrogenase (NAD(P)+): STER_1809.
- sn-Glycerol 3-phosphate <=> 1-Acyl-sn-glycerol 3-phosphate. Acyl phosphate + sn-Glycerol 3-phosphate <=> 1-Acyl-sn-glycerol 3-phosphate + Orthophosphate (R12241, EC 2.3.1.275). Catalysed by acyl phosphate:glycerol-3-phosphate acyltransferase: STER_0632.
- 1,2-Diacyl-sn-glycerol <=> Phosphatidate. ATP + 1,2-Diacyl-sn-glycerol <=> ADP + Phosphatidate (R02240, EC 2.7.1.107). Catalysed by diacylglycerol kinase (ATP): STER_1512.
- Diglucosyldiacylglycerol <=> Glycerophosphoglycoglycerolipid. Phosphatidylglycerol + Diglucosyldiacylglycerol <=> 1,2-Diacyl-sn-glycerol + Glycerophosphoglycoglycerolipid (R05081, EC 2.7.8.20). Catalysed by lipoteichoic acid synthase: STER_0686.
- 1,2-Diacyl-sn-glycerol <=> 1,2-Diacyl-3-alpha-D-glucosyl-sn-glycerol. UDP-glucose + 1,2-Diacyl-sn-glycerol <=> UDP + 1,2-Diacyl-3-alpha-D-glucosyl-sn-glycerol (R10850, EC 2.4.1.337). Catalysed by 1,2-diacylglycerol 3-alpha-glucosyltransferase: STER_0611.
- 1,2-Diacyl-3-alpha-D-glucosyl-sn-glycerol <=> alpha-Kojibiosyldiacylglycerol. UDP-glucose + 1,2-Diacyl-3-alpha-D-glucosyl-sn-glycerol <=> UDP + alpha-Kojibiosyldiacylglycerol (R05164, EC 2.4.1.208). Catalysed by 1,2-diacylglycerol-3-alpha-glucose alpha-1,2-glucosyltransferase: STER_0610.
- alpha-Kojibiosyldiacylglycerol <=> Glycerophosphoglycoglycerolipid. Phosphatidylglycerol + alpha-Kojibiosyldiacylglycerol <=> 1,2-Diacyl-sn-glycerol + Glycerophosphoglycoglycerolipid (R10849, EC 2.7.8.20). Catalysed by lipoteichoic acid synthase: STER_0686.
- N-Acetyl-D-glucosamine 6-phosphate <=> D-Glucosamine 6-phosphate. N-Acetyl-D-glucosamine 6-phosphate + H2O <=> D-Glucosamine 6-phosphate + Acetate (R02059, EC 3.5.1.25). Catalysed by N-acetylglucosamine-6-phosphate deacetylase: STER_0537.
- CDP-diacylglycerol <=> Phosphatidylglycerophosphate. CDP-diacylglycerol + sn-Glycerol 3-phosphate <=> CMP + Phosphatidylglycerophosphate (R01801, EC 2.7.8.5). Catalysed by CDP-diacylglycerol---glycerol-3-phosphate 3-phosphatidyltransferase: STER_1986.
- Phosphatidylglycerophosphate <=> Phosphatidylglycerol. Phosphatidylglycerophosphate + H2O <=> Phosphatidylglycerol + Orthophosphate (R02029, EC 3.1.3.27). Catalysed by phosphatidylglycerophosphatase: STER_1586.
- Cardiolipin <=> Phosphatidylglycerol. 2 Phosphatidylglycerol <=> Cardiolipin + Glycerol (R07390, EC 2.7.8.-). Catalysed by cardiolipin synthase A/B: STER_1279.
- D-Glucose 6-phosphate <=> D-Glucose. ATP + D-Glucose <=> ADP + D-Glucose 6-phosphate (R00299, EC 2.7.1.2). Catalysed by glucokinase: STER_0770.
- D-Glucose 6-phosphate <=> D-Fructose 6-phosphate (R00771, EC 5.3.1.9). Catalysed by glucose-6-phosphate isomerase: STER_0241.
- Lactosylceramide <=> Glucosylceramide. Lactosylceramide + H2O <=> Glucosylceramide + D-Galactose (R03355, EC 3.2.1.23). Catalysed by beta-galactosidase: STER_1366.
- Cys-Gly <=> Glycine + L-Cysteine. Cys-Gly + H2O <=> L-Cysteine + Glycine (R00899, EC 3.4.11.2). Catalysed by aminopeptidase N: STER_1012.
- R-S-Cysteinylglycine <=> S-Substituted L-cysteine. R-S-Cysteinylglycine + H2O <=> S-Substituted L-cysteine + Glycine (R04951, EC 3.4.11.2). Catalysed by aminopeptidase N: STER_1012.
- Glutathione disulfide <=> Glutathione. 2 Glutathione + NADP+ <=> Glutathione disulfide + NADPH + H+ (R00115, EC 1.8.1.7). Catalysed by glutathione reductase (NADPH): STER_0447.
- L-Asparagine <=> L-Aspartate. ATP + L-Aspartate + Ammonia <=> AMP + Diphosphate + L-Asparagine (R00483, EC 6.3.1.1). Catalysed by aspartate--ammonia ligase: STER_0424.
- L-Asparagine <=> L-Aspartate. L-Asparagine + H2O <=> L-Aspartate + Ammonia (R00485, EC 3.5.1.1). Catalysed by L-asparaginase: STER_1690.
- ITP <=> IMP. ITP + H2O <=> IMP + Diphosphate (R00720, EC 3.6.1.66). Catalysed by XTP/dITP diphosphohydrolase: STER_0303.
- ITP <=> IDP. ATP + IDP <=> ADP + ITP (R00722, EC 2.7.4.6). Catalysed by nucleoside-diphosphate kinase: STER_0929.
- Ethanol <=> Acetaldehyde. Ethanol + NAD+ <=> Acetaldehyde + NADH + H+ (R00754, EC 1.1.1.1). Catalysed by alcohol dehydrogenase: STER_0949.
- ADP-ribose <=> D-Ribose 5-phosphate. ADP-ribose + H2O <=> AMP + D-Ribose 5-phosphate (R01054, EC 3.6.1.13, 3.6.1.-). Catalysed by ADP-ribose diphosphatase: STER_0604.
- O-Acetyl-L-homoserine <=> L-Homocysteine. O-Acetyl-L-homoserine + Hydrogen sulfide <=> L-Homocysteine + Acetate (R01287, EC 2.5.1.49). Catalysed by O-acetylhomoserine (thiol)-lyase: STER_0995.
- L-Asparagine <=> 2-Oxosuccinamate. L-Asparagine + 2-Oxo acid <=> 2-Oxosuccinamate + L-Amino acid (R01346, EC 2.6.1.14). Catalysed by asparagine---oxo-acid transaminase: STER_0863.
- 2-Oxosuccinamate <=> Oxaloacetate. 2-Oxosuccinamate + H2O <=> Oxaloacetate + Ammonia (R00348, EC 3.5.1.3). Catalysed by omega-amidase: STER_0498.
- Deoxycytidine <=> dCMP. dCMP + H2O <=> Deoxycytidine + Orthophosphate (R01664, EC 3.1.3.-). Catalysed by pyrimidine 5'-nucleotidase: STER_1281.
- (R)-S-Lactoylglutathione <=> (R)-Lactate. (R)-S-Lactoylglutathione + H2O <=> Glutathione + (R)-Lactate (R01736, EC 3.1.2.6). Catalysed by hydroxyacylglutathione hydrolase: STER_0860.
- O-Acetyl-L-homoserine <=> L-Homoserine. Acetyl-CoA + L-Homoserine <=> CoA + O-Acetyl-L-homoserine (R01776, EC 2.3.1.31). Catalysed by homoserine O-succinyltransferase/O-acetyltransferase: STER_1189.
- O-Acetyl-L-homoserine <=> L-Homocysteine. O-Acetyl-L-homoserine + Thiosulfate + Thioredoxin + H+ <=> L-Homocysteine + Sulfite + Thioredoxin disulfide + Acetate (R02026). Catalysed by cystathionine gamma-synthase: STER_0390; O-acetylhomoserine (thiol)-lyase: STER_0995.
- Nicotinamide-beta-riboside <=> Nicotinamide. Nicotinamide-beta-riboside + Orthophosphate <=> Nicotinamide + alpha-D-Ribose 1-phosphate (R02294, EC 2.4.2.1). Catalysed by purine-nucleoside phosphorylase: STER_1075; purine-nucleoside phosphorylase: STER_1072.
- Nicotinamide D-ribonucleotide <=> NAD+. ATP + Nicotinamide D-ribonucleotide <=> Diphosphate + NAD+ (R00137, EC 2.7.7.1, 2.7.7.18). Catalysed by nicotinate-nucleotide adenylyltransferase: STER_1583; HTH-type transcriptional regulator, transcriptional repressor of NAD biosynthesis genes: STER_0466.
- Nicotinamide-beta-riboside <=> Nicotinamide D-ribonucleotide. ATP + Nicotinamide-beta-riboside <=> ADP + Nicotinamide D-ribonucleotide (R02324, EC 2.7.1.22). Catalysed by HTH-type transcriptional regulator, transcriptional repressor of NAD biosynthesis genes: STER_0466.
- Deoxycytidine <=> Deoxyuridine. Deoxycytidine + H2O <=> Deoxyuridine + Ammonia (R02485, EC 3.5.4.5). Catalysed by cytidine deaminase: STER_0855.
- Deoxyuridine <=> dUMP. ATP + Deoxyuridine <=> ADP + dUMP (R02099, EC 2.7.1.21). Catalysed by thymidine kinase: STER_0792.
- Deoxyuridine <=> dUMP. dUMP + H2O <=> Deoxyuridine + Orthophosphate (R02102, EC 3.1.3.-). Catalysed by pyrimidine 5'-nucleotidase: STER_1281.
- Deoxyuridine <=> Uracil. Deoxyuridine + Orthophosphate <=> Uracil + 2-Deoxy-D-ribose 1-phosphate (R02484, EC 2.4.2.1). Catalysed by purine-nucleoside phosphorylase: STER_1075; purine-nucleoside phosphorylase: STER_1072.
- (R)-S-Lactoylglutathione <=> Methylglyoxal. (R)-S-Lactoylglutathione <=> Glutathione + Methylglyoxal (R02530, EC 4.4.1.5). Catalysed by lactoylglutathione lyase: STER_1491.
- beta-D-Fructose 6-phosphate <=> alpha-D-Glucose 6-phosphate. alpha-D-Glucose 6-phosphate <=> beta-D-Fructose 6-phosphate (R02740, EC 5.3.1.9). Catalysed by glucose-6-phosphate isomerase: STER_0241.
- 2-Deoxy-D-ribose 1-phosphate <=> 2-Deoxy-D-ribose 5-phosphate (R02749, EC 5.4.2.7). Catalysed by phosphopentomutase: STER_1077.
- 3-Oxoacyl-[acyl-carrier protein] <=> (3R)-3-Hydroxyacyl-[acyl-carrier protein]. (3R)-3-Hydroxyacyl-[acyl-carrier protein] + NADP+ <=> 3-Oxoacyl-[acyl-carrier protein] + NADPH + H+ (R02767, EC 1.1.1.100). Catalysed by 3-oxoacyl-[acyl-carrier protein] reductase: STER_0433.
- (3R)-3-Hydroxyacyl-[acyl-carrier protein] <=> trans-2,3-Dehydroacyl-[acyl-carrier protein]. (3R)-3-Hydroxyacyl-[acyl-carrier protein] <=> trans-2,3-Dehydroacyl-[acyl-carrier protein] + H2O (R10208, EC 4.2.1.59). Catalysed by 3-hydroxyacyl-[acyl-carrier-protein] dehydratase: STER_0436.
- UDP-N-acetylmuramoyl-L-alanine <=> UDP-N-acetylmuramoyl-L-alanyl-D-glutamate. ATP + UDP-N-acetylmuramoyl-L-alanine + D-Glutamate <=> ADP + Orthophosphate + UDP-N-acetylmuramoyl-L-alanyl-D-glutamate (R02783, EC 6.3.2.9). Catalysed by UDP-N-acetylmuramoylalanine--D-glutamate ligase: STER_0773.
- UDP-N-acetylmuramoyl-L-alanyl-D-glutamate <=> UDP-N-acetylmuramoyl-L-alanyl-gamma-D-glutamyl-L-lysine. ATP + UDP-N-acetylmuramoyl-L-alanyl-D-glutamate + L-Lysine <=> ADP + Orthophosphate + UDP-N-acetylmuramoyl-L-alanyl-gamma-D-glutamyl-L-lysine (R02786, EC 6.3.2.7). Catalysed by UDP-N-acetylmuramoyl-L-alanyl-D-glutamate-L-lysine ligase: STER_0387.
- UDP-N-acetylmuramoyl-L-alanyl-gamma-D-glutamyl-L-lysine <=> UDPMurNAc(oyl-L-Ala-D-gamma-Glu-L-Lys-D-Ala-D-Ala). ATP + UDP-N-acetylmuramoyl-L-alanyl-gamma-D-glutamyl-L-lysine + D-Alanyl-D-alanine <=> ADP + Orthophosphate + UDPMurNAc(oyl-L-Ala-D-gamma-Glu-L-Lys-D-Ala-D-Ala) (R04573, EC 6.3.2.10). Catalysed by UDP-N-acetylmuramoyl-tripeptide--D-alanyl-D-alanine ligase: STER_1534.
- UDPMurNAc(oyl-L-Ala-D-gamma-Glu-L-Lys-D-Ala-D-Ala) <=> MurAc(oyl-L-Ala-D-gamma-Glu-L-Lys-D-Ala-D-Ala)-diphospho-undecaprenol. UDPMurNAc(oyl-L-Ala-D-gamma-Glu-L-Lys-D-Ala-D-Ala) + di-trans,poly-cis-Undecaprenyl phosphate <=> UMP + MurAc(oyl-L-Ala-D-gamma-Glu-L-Lys-D-Ala-D-Ala)-diphospho-undecaprenol (R05629, EC 2.7.8.13). Catalysed by phospho-N-acetylmuramoyl-pentapeptide-transferase: STER_1665.
- MurAc(oyl-L-Ala-D-gamma-Glu-L-Lys-D-Ala-D-Ala)-diphospho-undecaprenol <=> Undecaprenyl-diphospho-N-acetylmuramoyl-(N-acetylglucosamine)-L-alanyl-gamma-D-glutamyl-L-lysyl-D-alanyl-D-alanine. MurAc(oyl-L-Ala-D-gamma-Glu-L-Lys-D-Ala-D-Ala)-diphospho-undecaprenol + UDP-N-acetyl-alpha-D-glucosamine <=> Undecaprenyl-diphospho-N-acetylmuramoyl-(N-acetylglucosamine)-L-alanyl-gamma-D-glutamyl-L-lysyl-D-alanyl-D-alanine + UDP (R05662, EC 2.4.1.227). Catalysed by UDP-N-acetylglucosamine--N-acetylmuramyl-(pentapeptide) pyrophosphoryl-undecaprenol N-acetylglucosamine transferase: STER_0774.
- Undecaprenyl-diphospho-N-acetylmuramoyl-(N-acetylglucosamine)-L-alanyl-gamma-D-glutamyl-L-lysyl-D-alanyl-D-alanine <=> Undecaprenyl-diphospho-N-acetylmuramoyl-(N-acetylglucosamine)-L-alanyl-D-isoglutaminyl-L-lysyl-D-alanyl-D-alanine. ATP + Undecaprenyl-diphospho-N-acetylmuramoyl-(N-acetylglucosamine)-L-alanyl-gamma-D-glutamyl-L-lysyl-D-alanyl-D-alanine + Ammonia <=> ADP + Orthophosphate + Undecaprenyl-diphospho-N-acetylmuramoyl-(N-acetylglucosamine)-L-alanyl-D-isoglutaminyl-L-lysyl-D-alanyl-D-alanine (R05030, EC 6.3.5.13). Catalysed by lipid II isoglutaminyl synthase (glutamine-hydrolysing): STER_1234; lipid II isoglutaminyl synthase (glutamine-hydrolysing): STER_1233.
- Undecaprenyl-diphospho-N-acetylmuramoyl-(N-acetylglucosamine)-L-alanyl-gamma-D-glutamyl-L-lysyl-D-alanyl-D-alanine <=> Undecaprenyl-diphospho-N-acetylmuramoyl-(N-acetylglucosamine)-L-alanyl-gamma-D-glutamyl-L-lysyl-(L-alanyl)-D-alanyl-D-alanine. L-Alanyl-tRNA + Undecaprenyl-diphospho-N-acetylmuramoyl-(N-acetylglucosamine)-L-alanyl-gamma-D-glutamyl-L-lysyl-D-alanyl-D-alanine <=> tRNA(Ala) + Undecaprenyl-diphospho-N-acetylmuramoyl-(N-acetylglucosamine)-L-alanyl-gamma-D-glutamyl-L-lysyl-(L-alanyl)-D-alanyl-D-alanine (R08779, EC 2.3.2.10). Catalysed by serine/alanine adding enzyme: STER_1112.
- Undecaprenyl-diphospho-N-acetylmuramoyl-(N-acetylglucosamine)-L-alanyl-gamma-D-glutamyl-L-lysyl-(L-alanyl)-D-alanyl-D-alanine <=> Undecaprenyl-diphospho-N-acetylmuramoyl-(N-acetylglucosamine)-L-alanyl-gamma-D-glutamyl-L-lysyl-(L-alanyl-L-alanyl)-D-alanyl-D-alanine. L-Alanyl-tRNA + Undecaprenyl-diphospho-N-acetylmuramoyl-(N-acetylglucosamine)-L-alanyl-gamma-D-glutamyl-L-lysyl-(L-alanyl)-D-alanyl-D-alanine <=> tRNA(Ala) + Undecaprenyl-diphospho-N-acetylmuramoyl-(N-acetylglucosamine)-L-alanyl-gamma-D-glutamyl-L-lysyl-(L-alanyl-L-alanyl)-D-alanyl-D-alanine (R08780, EC 2.3.2.-). Catalysed by alanine adding enzyme: STER_0386, STER_0644.
- XTP <=> Xanthosine 5'-phosphate. XTP + H2O <=> Xanthosine 5'-phosphate + Diphosphate (R02720, EC 3.6.1.66). Catalysed by XTP/dITP diphosphohydrolase: STER_0303.
- Pantetheine <=> Pantetheine 4'-phosphate. ATP + Pantetheine <=> ADP + Pantetheine 4'-phosphate (R02971, EC 2.7.1.33). Catalysed by type I pantothenate kinase: STER_0851.
- 3-Mercaptolactate <=> Mercaptopyruvate. 3-Mercaptolactate + NAD+ <=> Mercaptopyruvate + NADH + H+ (R03104, EC 1.1.1.27). Catalysed by L-lactate dehydrogenase: STER_0694, STER_1257.
- UDP-N-acetylmuramoyl-L-alanine <=> UDP-N-acetylmuramate. ATP + UDP-N-acetylmuramate + L-Alanine <=> ADP + Orthophosphate + UDP-N-acetylmuramoyl-L-alanine (R03193, EC 6.3.2.8). Catalysed by UDP-N-acetylmuramate--alanine ligase: STER_0286.
- O-Acetyl-L-homoserine <=> L-Cystathionine. O-Acetyl-L-homoserine + L-Cysteine <=> L-Cystathionine + Acetate (R03217, EC 2.5.1.48). Catalysed by cystathionine gamma-synthase: STER_0390.
- 2',3'-Cyclic AMP <=> 3'-AMP. 2',3'-Cyclic AMP + H2O <=> 3'-AMP (R03537, EC 3.1.4.16). Catalysed by 2',3'-cyclic-nucleotide 2'-phosphodiesterase / 3'-nucleotidase: STER_0198.
- 3'-AMP <=> Adenosine. 3'-AMP + H2O <=> Adenosine + Orthophosphate (R01562, EC 3.1.3.6). Catalysed by 2',3'-cyclic-nucleotide 2'-phosphodiesterase / 3'-nucleotidase: STER_0198.
- 2',3'-Cyclic UMP <=> 3'-UMP. 2',3'-Cyclic UMP + H2O <=> 3'-UMP (R03538, EC 3.1.4.16). Catalysed by 2',3'-cyclic-nucleotide 2'-phosphodiesterase / 3'-nucleotidase: STER_0198.
- 3'-UMP <=> Uridine. 3'-UMP + H2O <=> Uridine + Orthophosphate (R01877, EC 3.1.3.6). Catalysed by 2',3'-cyclic-nucleotide 2'-phosphodiesterase / 3'-nucleotidase: STER_0198.
- Carbamate <=> Carbamoyl phosphate. ATP + Carbamate <=> ADP + Carbamoyl phosphate (R01395, EC 6.3.5.5). Catalysed by carbamoyl-phosphate synthase large subunit: STER_0559; carbamoyl-phosphate synthase small subunit: STER_0558.
- L-Selenocysteine <=> L-Alanine + Hydrogen selenide. L-Selenocysteine + Reduced acceptor <=> Hydrogen selenide + L-Alanine + Acceptor (R03599, EC 4.4.1.16). Catalysed by cysteine desulfurase / selenocysteine lyase: STER_0220.
- Glutaminyl-tRNA <=> L-Glutamyl-tRNA(Gln). Glutaminyl-tRNA + L-Glutamate + Orthophosphate + ADP <=> L-Glutamyl-tRNA(Gln) + L-Glutamine + ATP + H2O (R03905, EC 6.3.5.7). Catalysed by aspartyl-tRNA(Asn)/glutamyl-tRNA(Gln) amidotransferase subunit A: STER_1591; aspartyl-tRNA(Asn)/glutamyl-tRNA(Gln) amidotransferase subunit B: STER_1590; aspartyl-tRNA(Asn)/glutamyl-tRNA(Gln) amidotransferase subunit C: STER_1592.
- L-Glutamyl-tRNA(Gln) <=> L-Glutamate. ATP + L-Glutamate + tRNA(Gln) <=> AMP + Diphosphate + L-Glutamyl-tRNA(Gln) (R03651, EC 6.1.1.24). Catalysed by nondiscriminating glutamyl-tRNA synthetase: STER_1793.
- 2',3'-Cyclic CMP <=> 3'-CMP. 2',3'-Cyclic CMP + H2O <=> 3'-CMP (R03929, EC 3.1.4.16). Catalysed by 2',3'-cyclic-nucleotide 2'-phosphodiesterase / 3'-nucleotidase: STER_0198.
- 3'-CMP <=> Cytidine. 3'-CMP + H2O <=> Cytidine + Orthophosphate (R02370, EC 3.1.3.6). Catalysed by 2',3'-cyclic-nucleotide 2'-phosphodiesterase / 3'-nucleotidase: STER_0198.
- L-Selenocysteine <=> L-Selenocystathionine. O-Phosphorylhomoserine + L-Selenocysteine <=> L-Selenocystathionine + Orthophosphate (R04944, EC 2.5.1.48). Catalysed by cystathionine gamma-synthase: STER_0390.
- L-Selenocystathionine <=> Selenohomocysteine. L-Selenocystathionine + H2O <=> Selenohomocysteine + Ammonia + Pyruvate (R04941, EC 4.4.1.13). Catalysed by cysteine-S-conjugate beta-lyase: STER_0886; cysteine-S-conjugate beta-lyase: STER_0391.
- Selenohomocysteine <=> L-Selenomethionine. Selenohomocysteine + 5-Methyltetrahydropteroyltri-L-glutamate <=> L-Selenomethionine + Tetrahydropteroyltri-L-glutamate (R09365, EC 2.1.1.14). Catalysed by 5-methyltetrahydropteroyltriglutamate--homocysteine methyltransferase: STER_0831.
- L-Selenomethionine <=> Selenomethionyl-tRNA(Met). ATP + L-Selenomethionine + tRNA(Met) <=> AMP + Diphosphate + Selenomethionyl-tRNA(Met) (R04773, EC 6.1.1.10). Catalysed by methionyl-tRNA synthetase: STER_0485.
- L-Selenocysteine <=> L-Selenocystathionine. O-Succinyl-L-homoserine + L-Selenocysteine <=> L-Selenocystathionine + Succinate (R04946, EC 2.5.1.48). Catalysed by cystathionine gamma-synthase: STER_0390.
- 2',3'-Cyclic GMP <=> Guanosine 3'-phosphate. 2',3'-Cyclic GMP + H2O <=> Guanosine 3'-phosphate (R05135, EC 3.1.4.16). Catalysed by 2',3'-cyclic-nucleotide 2'-phosphodiesterase / 3'-nucleotidase: STER_0198.
- Guanosine 3'-phosphate <=> Guanosine. Guanosine 3'-phosphate + H2O <=> Guanosine + Orthophosphate (R02148, EC 3.1.3.6). Catalysed by 2',3'-cyclic-nucleotide 2'-phosphodiesterase / 3'-nucleotidase: STER_0198.
- trans-3-Chloroallyl aldehyde <=> trans-3-Chloro-2-propene-1-ol. trans-3-Chloro-2-propene-1-ol + NAD+ <=> trans-3-Chloroallyl aldehyde + NADH + H+ (R05233, EC 1.1.1.1). Catalysed by alcohol dehydrogenase: STER_0949.
- cis-3-Chloroallyl aldehyde <=> cis-3-Chloro-2-propene-1-ol. cis-3-Chloro-2-propene-1-ol + NAD+ <=> cis-3-Chloroallyl aldehyde + NADH + H+ (R05234, EC 1.1.1.1). Catalysed by alcohol dehydrogenase: STER_0949.
- 4-Chlorocatechol <=> 5-Chloro-2-hydroxymuconic semialdehyde. 4-Chlorocatechol + Oxygen <=> 5-Chloro-2-hydroxymuconic semialdehyde (R05406, EC 1.13.11.2). Catalysed by catechol 2,3-dioxygenase: STER_1320.
- (R)-Lipoate <=> Lipoyl-AMP. ATP + (R)-Lipoate <=> Diphosphate + Lipoyl-AMP (R07770, EC 6.3.1.20). Catalysed by lipoate---protein ligase: STER_1014.
- Maltose 6'-phosphate <=> Maltose. Maltose 6'-phosphate + H2O <=> Maltose + Orthophosphate (R10486, EC 3.1.3.90). Catalysed by maltose 6'-phosphate phosphatase: STER_0240.
- (S)-2-Aminobutanoate <=> 2-Oxobutanoate. (S)-2-Aminobutanoate + 2-Oxoglutarate <=> 2-Oxobutanoate + L-Glutamate (R10991, EC 2.6.1.42). Catalysed by branched-chain amino acid aminotransferase: STER_0635.
- (S)-2-Aminobutanoate <=> gamma-L-Glutamyl-L-2-aminobutyrate. ATP + L-Glutamate + (S)-2-Aminobutanoate <=> ADP + Orthophosphate + gamma-L-Glutamyl-L-2-aminobutyrate (R10993, EC 6.3.2.2). Catalysed by glutamate---cysteine ligase: STER_1379.
- (R)-Lipoate <=> Enzyme N6-(lipoyl)lysine. ATP + (R)-Lipoate + [Lipoyl-carrier protein]-L-lysine <=> Protein N6-(lipoyl)lysine + AMP + Diphosphate (R11143, EC 6.3.1.20). Catalysed by lipoate---protein ligase: STER_1014.
- Acyl-[acyl-carrier protein] <=> Acyl phosphate. Acyl-[acyl-carrier protein] + Orthophosphate <=> Acyl phosphate + Acyl-carrier protein (R12240, EC 2.3.1.274). Catalysed by phosphate acyltransferase: STER_0047.
- (R)-Lipoate <=> Lipoylprotein. ATP + (R)-Lipoate + Glycine cleavage system H <=> Lipoylprotein + AMP + Diphosphate (R12433, EC 6.3.1.20). Catalysed by lipoate---protein ligase: STER_1014.
- Dihydrolipoate <=> Dihydrolipoyl-AMP. ATP + Dihydrolipoate <=> Dihydrolipoyl-AMP + Diphosphate (R12434). Catalysed by lipoate---protein ligase: STER_1014.
- Acyl-[acyl-carrier protein] + Malonyl-[acyl-carrier protein] <=> 3-Oxoacyl-[acyl-carrier protein] + CO2 + Acyl-carrier protein (R02768, EC 2.3.1.179). Catalysed by 3-oxoacyl-[acyl-carrier-protein] synthase II: STER_0434.

Other genes on the map
- STER_0662: Cell division protein FtsI/penicillin-binding protein 2 [K00687]
- STER_0516: F0F1-type ATP synthase, subunit a [K02108]
- STER_0517: F0F1-type ATP synthase, subunit b [K02109]
- STER_0515: F0F1-type ATP synthase, subunit c [K02110]
- STER_0519: F0F1-type ATP synthase, alpha subunit [K02111; EC 7.1.2.2, 7.2.2.1]
- STER_0521: F0F1-type ATP synthase, beta subunit [K02112; EC 7.1.2.2, 7.2.2.1]
- STER_0518: F0F1-type ATP synthase, delta subunit [K02113]
- STER_0522: F0F1-type ATP synthase, epsilon subunit [K02114]
- STER_0520: F0F1-type ATP synthase, gamma subunit [K02115]
- STER_0581: Glucosamine-6-phosphate isomerase [K02564; EC 3.5.99.6]
- STER_1846: Membrane carboxypeptidase (penicillin-binding protein) [K03693]
- STER_0277: Membrane carboxypeptidase (penicillin-binding protein) [K05366; EC 2.4.99.28, 3.4.16.4]
- STER_0113: D,D-carboxypeptidase PBP3. Serine peptidase. MEROPS family S11 [K07258; EC 3.4.16.4]
- STER_0159: vanY D-Ala-D-Ala carboxypeptidase. Metallo peptidase. MEROPS family M15B [K07260; EC 3.4.17.14]
- STER_0499: aminotransferase [K08969; EC 2.6.1.117]
- STER_0260: Membrane carboxypeptidase (penicillin-binding protein) [K12555; EC 2.4.99.28, 3.4.16.4]
- STER_1666: Cell division protein FtsI/penicillin-binding protein 2 [K12556]

Modules complete in this genome
- Valine/isoleucine biosynthesis, pyruvate => valine / 2-oxobutanoate => isoleucine (M00019)
- Serine biosynthesis, glycerate-3P => serine (M00020)
- Cysteine biosynthesis, serine => cysteine (M00021)
- Tryptophan biosynthesis, chorismate => tryptophan (M00023)
- C10-C20 isoprenoid biosynthesis, bacteria (M00364)
- Histidine biosynthesis, PRPP => histidine (M00026)
- Ornithine biosynthesis, glutamate => ornithine (M00028)
- De novo purine biosynthesis, PRPP + glutamine => IMP (M00048)
- Adenine ribonucleotide biosynthesis, IMP => ADP,ATP (M00049)
- Guanine ribonucleotide biosynthesis, IMP => GDP,GTP (M00050)
- Pyrimidine ribonucleotide biosynthesis, UMP => UDP/UTP,CDP/CTP (M00052)
- Deoxyribonucleotide biosynthesis, ADP/GDP/CDP/UDP => dATP/dGTP/dCTP/dUTP (M00053)
- C1-unit interconversion, prokaryotes (M00140)
- Citrate cycle, first carbon oxidation, oxaloacetate => 2-oxoglutarate (M00010)
- Glycolysis, core module involving three-carbon compounds (M00002)
- PRPP biosynthesis, ribose-5P => PRPP (M00005)
- Glycolysis (Embden-Meyerhof pathway), glucose => pyruvate (M00001)
- Proline biosynthesis, glutamate => proline (M00015)
- Methionine biosynthesis, aspartate => homoserine => methionine (M00017)
- Threonine biosynthesis, aspartate => homoserine => threonine (M00018)
- UDP-Glc biosynthesis, Glc => UDP-Glc (M00549)
- Galactose degradation, Leloir pathway, galactose => alpha-D-glucose-1P (M00632)
- UDP-Gal biosynthesis, Gal => UDP-Gal (M00554)
- Isoleucine biosynthesis, threonine => 2-oxobutanoate => isoleucine (M00570)
- F-type ATPase, prokaryotes and chloroplasts (M00157)
- Phosphate acetyltransferase-acetate kinase pathway, acetyl-CoA => acetate (M00579)
- Leucine biosynthesis, 2-oxoisovalerate => 2-oxoisocaproate (M00432)
- Fatty acid biosynthesis, initiation (M00082)
- Fatty acid biosynthesis, elongation (M00083)
- Pyruvate oxidation, pyruvate => acetyl-CoA (M00307)
- Arginine biosynthesis, ornithine => arginine (M00844)
- dTDP-L-Rha biosynthesis, Glc-1P => dTDP-L-Rha (M00793)
- Pyrimidine deoxyribonucleotide biosynthesis, UDP => dTTP (M00938)
- UDP-GlcNAc biosynthesis, prokaryotes, Fru-6P => UDP-GlcNAc (M00909)
- UDP-MurNAc biosynthesis, Fru-6P => UDP-MurNAc (M00995)
